Organism: Rattus norvegicus
Category: Metabolic
Propagated by homology from PW017247

## Description
A triglyceride (TG, triacylglycerol, TAG, or triacylglyceride) is an ester derived from glycerol and three fatty acids. Triglycerides are the main constituents of body fat in humans and other animals, as well as vegetable fat. They are also present in the blood to enable the bidirectional transference of adipose fat and blood glucose from the liver, and are a major component of human skin oils. (Wikipedia) De novo biosynthesis of triglycerides is also known as the phosphatidic acid pathway, and it is mainly associated with the liver and adipose tissue. All membrane-localized enzymes are coloured dark green in the image. First, dihydroxyacetone phosphate (or glycerone phosphate) from glycolysis is used by the cytosolic enzyme glycerol-3-phosphate dehydrogenase [NAD(+)] to synthesize sn-glycerol 3-phosphate. Second, the mitochondrial outer membrane enzyme glycerol-3-phosphate acyltransferase esterifies an acyl-group to the sn-1 position of sn-glycerol 3-phosphate to form 1-acyl-sn-glycerol 3-phosphate (lysophosphatidic acid or LPA). The next three steps are localized to the endoplasmic reticulum membrane. The enzyme 1-acyl-sn-glycerol-3-phosphate acyltransferase converts LPA into phosphatidic acid (1,2-diacyl-sn-glycerol 3-phosphate) by esterifying an acyl-group to the sn-2 position of the glycerol backbone. Next, magnesium-dependent phosphatidate phosphatase catalyzes the conversion of phosphatidic acid into diacylglycerol. Last, the enzyme diacylglycerol O-acyltransferase synthesizes triacylglycerol from diacylglycerol and a fatty acyl-CoA.

## Proteins
Glycerol-3-phosphate dehydrogenase [NAD(+)], cytoplasmic (Gpd1, Q5I0F4)

## Metabolites
Coenzyme A; DG(14:0/24:0/0:0); Dihydroxyacetone phosphate; Glycerol 3-phosphate; Hydrogen Ion; LysoPA(14:0/0:0); NAD; NADH; PA(14:0/24:0); Phosphate; Tetracosanoyl-CoA  ; Tetradecanoyl-CoA ; TG(14:0/24:0/18:3(6Z,9Z,12Z)); Water; γ-Linolenoyl-CoA

## Reactions among these elements
1. Dihydroxyacetone phosphate + NADH => Glycerol 3-phosphate + NAD; catalyst: Glycerol-3-phosphate dehydrogenase [NAD(+)], cytoplasmic
2. Tetradecanoyl-CoA  + Glycerol 3-phosphate => Coenzyme A + LysoPA(14:0/0:0); catalyst: Glycerol-3-phosphate acyltransferase (Gpat2), glycerol-3-phosphate acyltransferase
3. LysoPA(14:0/0:0) + Tetracosanoyl-CoA   => Coenzyme A + PA(14:0/24:0); catalyst: 1-Acyl-sn-glycerol-3-phosphate acyltransferase
4. PA(14:0/24:0) + Water => DG(14:0/24:0/0:0) + Phosphate; catalyst: Phosphatidate phosphatase
5. DG(14:0/24:0/0:0) + γ-Linolenoyl-CoA => TG(14:0/24:0/18:3(6Z,9Z,12Z)) + Coenzyme A; catalyst: Diacylglycerol O-acyltransferase

Pathway: De Novo Triacylglycerol Biosynthesis TG(14:0/24:0/18:3(6Z,9Z,12Z)) (PW169082)